Galactose metabolism in Helicobacter pylori (strain 35A)
Subsystem of Path2Models BMID000000142135, a genome-scale metabolic model of Helicobacter pylori (strain 35A). It holds 5 reactions and 4 genes.
The model assigns no subsystems; reactions are grouped by the KEGG pathway of their KEGG reaction, so a group may be only a fragment of its pathway. Arrows are two-way because the pipeline did not curate directions.

reaction | equation | compartment | EC | gene rule | PMID
alpha-D-Glucose 1-phosphate 1,6-phosphomutase | alpha-D-glucose 6-phosphate(2-) <=> alpha-D-glucose 1-phosphate(2-) | intracellular | 5.4.2.10, 5.4.2.2, 5.4.2.5, 5.4.2.6, 5.4.2.8 | HMPREF4655_21467 | -
UTP:alpha-D-glucose-1-phosphate uridylyltransferase | H(+) + diphosphate(3-) + UDP-D-glucose(2-) <=> H(+) + UTP (3-) + alpha-D-glucose 1-phosphate(2-) | intracellular | 2.7.7.9 | HMPREF4655_20954 | -
ATP:alpha-D-glucose 6-phosphotransferase | H(+) + alpha-D-glucose 6-phosphate(2-) + ADP <=> ATP + alpha-D-glucose | intracellular | 2.7.1.1, 2.7.1.2 | HMPREF4655_21292 | -
alpha-D-Glucose 6-phosphate phosphohydrolase | H2O + alpha-D-glucose 6-phosphate(2-) <=> phosphate + alpha-D-glucose | intracellular | 3.1.3.9 | HMPREF4655_21292 | -
UDP-glucose 4-epimerase | UDP-D-glucose(2-) <=> UDP-alpha-D-galactose | intracellular | 5.1.3.2 | HMPREF4655_21284 | -